Inositol phosphate metabolism in Leptospira interrogans serovar Copenhageni
Subsystem of 44275.5 (emmamglass/PATHGENN), a genome-scale metabolic model of Leptospira interrogans serovar Copenhageni. It holds 6 reactions and 8 genes.
The model file names no subsystems; reactions are grouped by the subsystem or pathway that their identifiers have in BiGG, VMH, KEGG or MetaCyc, so a group may be only a fragment of its pathway.
Identifiers like lic:LIC_11626 are KEGG genes, often of other species, which seem to stand in for this genome's matching genes.

1. 1D-myo-Inositol 1-phosphate phosphohydrolase, EC 3.1.3.25
   Inositol 1-phosphate + H2O → L-Inositol + Phosphate  (cytosol)
   Genes: lic:LIC_11626 or lie:LIF_A1313 or lil:LA_0033 or lil:LA_0229

2. 1D-myo-Inositol 4-phosphate phosphohydrolase, EC 3.1.3.25
   Inositol 4-phosphate + H2O → Phosphate + L-Inositol  (cytosol)
   Genes: lic:LIC_11626 or lie:LIF_A1313 or lil:LA_0033 or lil:LA_0229

3. D-Chiro-Inositol:Nad+ Oxidoreductase, EC 1.1.1.18, 1.1.1.369
   (+)-chiro-inositol + NAD ⇌ (2R,3R,4S,5S,6R)-2,3,4,5,6-pentahydroxycyclohexanone + NADH + H+  (cytosol)
   Genes: lgn:ABM34_10260

4. Scyllo-Inositol:Nad+ Oxidoreductase, EC 1.1.1.-, 1.1.1.370
   scyllo-Inositol + NAD ⇌ NADH + H+ + 2-Inosose  (cytosol)
   Genes: thf:MA03_04635

5. scyllo-inositol:NADP+ oxidoreductase, EC 1.1.1.-, 1.1.1.371
   NADP + scyllo-Inositol ⇌ NADPH + H+ + 2-Inosose  (cytosol)
   Genes: pel:SAR11G3_00092

6. Myo-Inositol-Hexaphosphate 3-Phosphohydrolase, EC 3.1.3.62, 3.1.3.8
   Phytate + H2O ⇌ Inositol 1,2,4,5,6-pentakisphosphate + Phosphate  (cytosol)
   Genes: arth:C3B78_09960